Pathway: 2-Oxocarboxylic acid metabolism - Shewanella eurypsychrophilus
KEGG pathway seur01210
Organism: Shewanella eurypsychrophilus (Prokaryotes > Bacteria > other Gammaproteobacteria > Shewanella)
Genes are placed on KEGG's reference pathway by orthology. The organism may not use every step.
Class: Pathway map

2-Oxocarboxylic acids, also called 2-oxo acids and alpha-keto acids, are the most elementary set of metabolites that includes pyruvate (2-oxopropanoate), 2-oxobutanoate, oxaloacetate (2-oxosuccinate) and 2-oxoglutarate. This diagram illustrates the architecture of chain extension and modification reaction modules for 2-oxocarboxylic acids. The chain extension module RM001 is a tricarboxylic pathway where acetyl-CoA derived carbon is used to extend the chain length by one. The chain modification modules RM002 (including RM032) and RM033, together with a reductive amination step (RC00006 or RC00036), generate basic and branched-chain amino acids, respectively. The modification module RM030 is used in the biosynthesis of glucosinolates, a class of plant secondary metabolites, for conversion to oxime followed by addition of thio-glucose moiety. Furthermore, the chain extension from 2-oxoadipate to 2-oxosuberate is followed by coenzyme B biosynthesis in methonogenic archaea.

## Valine/isoleucine biosynthesis, pyruvate => valine / 2-oxobutanoate => isoleucine (module M00019, complete in this genome)
1) Pyruvate => (S)-2-Acetolactate. (S)-2-Acetolactate + CO2 <=> 2 Pyruvate (R00226, EC 2.2.1.6). Catalysed by acetolactate synthase I/II/III large subunit: ilvG (FM038_002305), FM038_009905, FM038_019225; acetolactate synthase I/III small subunit: ilvN (FM038_009900); acetolactate synthase II small subunit: ilvM (FM038_002310).
2) (S)-2-Acetolactate <=> 3-Hydroxy-3-methyl-2-oxobutanoic acid (R05071, EC 1.1.1.86). Catalysed by ketol-acid reductoisomerase: ilvC (FM038_002295).
3) 3-Hydroxy-3-methyl-2-oxobutanoic acid => (R)-2,3-Dihydroxy-3-methylbutanoate. (R)-2,3-Dihydroxy-3-methylbutanoate + NADP+ <=> 3-Hydroxy-3-methyl-2-oxobutanoic acid + NADPH + H+ (R04440, EC 1.1.1.86). Catalysed by ketol-acid reductoisomerase: ilvC.
Alternative to steps 2-3: (S)-2-Acetolactate => (R)-2,3-Dihydroxy-3-methylbutanoate. (R)-2,3-Dihydroxy-3-methylbutanoate + NADP+ <=> (S)-2-Acetolactate + NADPH + H+ (R04439, EC 1.1.1.86). Catalysed by ketol-acid reductoisomerase: ilvC.
4) (R)-2,3-Dihydroxy-3-methylbutanoate => 3-Methyl-2-oxobutanoic acid. (R)-2,3-Dihydroxy-3-methylbutanoate <=> 3-Methyl-2-oxobutanoic acid + H2O (R04441, EC 4.2.1.9). Catalysed by dihydroxy-acid dehydratase: ilvD (FM038_002320).
5) 3-Methyl-2-oxobutanoic acid <=> L-Valine. L-Valine + 2-Oxoglutarate <=> 3-Methyl-2-oxobutanoic acid + L-Glutamate (R01214, EC 2.6.1.42). Catalysed by branched-chain amino acid aminotransferase: FM038_002315, FM038_022905.
6) New starting compound: 2-Oxobutanoate => (S)-2-Aceto-2-hydroxybutanoate. Pyruvate + 2-Oxobutanoate <=> (S)-2-Aceto-2-hydroxybutanoate + CO2 (R08648, EC 2.2.1.6). Catalysed by acetolactate synthase I/II/III large subunit: ilvG, FM038_009905, FM038_019225; acetolactate synthase I/III small subunit: ilvN; acetolactate synthase II small subunit: ilvM.
7) (S)-2-Aceto-2-hydroxybutanoate <=> (R)-3-Hydroxy-3-methyl-2-oxopentanoate (R05069, EC 1.1.1.86). Catalysed by ketol-acid reductoisomerase: ilvC.
8) (R)-3-Hydroxy-3-methyl-2-oxopentanoate => (R)-2,3-Dihydroxy-3-methylpentanoate. (R)-2,3-Dihydroxy-3-methylpentanoate + NADP+ <=> (R)-3-Hydroxy-3-methyl-2-oxopentanoate + NADPH + H+ (R05068, EC 1.1.1.86). Catalysed by ketol-acid reductoisomerase: ilvC.
9) (R)-2,3-Dihydroxy-3-methylpentanoate => (S)-3-Methyl-2-oxopentanoic acid. (R)-2,3-Dihydroxy-3-methylpentanoate <=> (S)-3-Methyl-2-oxopentanoic acid + H2O (R05070, EC 4.2.1.9). Catalysed by dihydroxy-acid dehydratase: ilvD.
10) (S)-3-Methyl-2-oxopentanoic acid <=> L-Isoleucine. L-Isoleucine + 2-Oxoglutarate <=> (S)-3-Methyl-2-oxopentanoic acid + L-Glutamate (R02199, EC 2.6.1.42). Catalysed by branched-chain amino acid aminotransferase: FM038_002315, FM038_022905.

## Citrate cycle, first carbon oxidation, oxaloacetate => 2-oxoglutarate (module M00010, complete in this genome)
1) Oxaloacetate + Acetyl-CoA => Citrate. Citrate + CoA <=> Acetyl-CoA + H2O + Oxaloacetate (R00351, EC 2.3.3.1, 2.3.3.5). Catalysed by citrate synthase: FM038_009160; 2-methylcitrate synthase: prpC (FM038_007005).
2) Citrate => Isocitrate. Citrate <=> cis-Aconitate + H2O (R01325, EC 4.2.1.3). Catalysed by aconitate hydratase 2 / 2-methylisocitrate dehydratase: acnB (FM038_001995). Then: Isocitrate <=> cis-Aconitate + H2O (R01900, EC 4.2.1.3). Catalysed by aconitate hydratase 2 / 2-methylisocitrate dehydratase: acnB. Alternatively: Citrate <=> Isocitrate (R01324, EC 4.2.1.3). Catalysed by aconitate hydratase 2 / 2-methylisocitrate dehydratase: acnB.
3) Isocitrate => 2-Oxoglutarate. Isocitrate + NADP+ <=> Oxalosuccinate + NADPH + H+ (R01899, EC 1.1.1.42). Catalysed by isocitrate dehydrogenase: FM038_013890. Then: Oxalosuccinate <=> 2-Oxoglutarate + CO2 (R00268, EC 1.1.1.42). Catalysed by isocitrate dehydrogenase: FM038_013890. Alternatively: Isocitrate + NADP+ <=> 2-Oxoglutarate + CO2 + NADPH + H+ (R00267, EC 1.1.1.42). Catalysed by isocitrate dehydrogenase: FM038_013890. Alternatively: Isocitrate + NAD+ <=> 2-Oxoglutarate + CO2 + NADH + H+ (R00709, EC 1.1.1.41). Catalysed by isocitrate dehydrogenase (NAD+): FM038_018145.

## Ornithine biosynthesis, glutamate => ornithine (module M00028, complete in this genome)
1) L-Glutamate => N-Acetyl-L-glutamate. Acetyl-CoA + L-Glutamate <=> CoA + N-Acetyl-L-glutamate (R00259, EC 2.3.1.1). Catalysed by amino-acid N-acetyltransferase: argA (FM038_001690).
2) N-Acetyl-L-glutamate => N-Acetyl-L-glutamate 5-phosphate. ATP + N-Acetyl-L-glutamate <=> ADP + N-Acetyl-L-glutamate 5-phosphate (R02649, EC 2.7.2.8). Catalysed by acetylglutamate kinase: argB (FM038_023400).
3) N-Acetyl-L-glutamate 5-phosphate => N-Acetyl-L-glutamate 5-semialdehyde. N-Acetyl-L-glutamate 5-semialdehyde + Orthophosphate + NADP+ <=> N-Acetyl-L-glutamate 5-phosphate + NADPH + H+ (R03443, EC 1.2.1.38). Catalysed by N-acetyl-gamma-glutamyl-phosphate reductase: argC (FM038_023405).
4) N-Acetyl-L-glutamate 5-semialdehyde => N-Acetylornithine. N-Acetylornithine + 2-Oxoglutarate <=> N-Acetyl-L-glutamate 5-semialdehyde + L-Glutamate (R02283, EC 2.6.1.11). Catalysed by acetylornithine/N-succinyldiaminopimelate aminotransferase: FM038_021205.
5) N-Acetylornithine => L-Ornithine. N-Acetylornithine + H2O <=> Acetate + L-Ornithine (R00669, EC 3.5.1.16). Catalysed by acetylornithine deacetylase: argE (FM038_023410).

## Leucine biosynthesis, 2-oxoisovalerate => 2-oxoisocaproate (module M00432, complete in this genome)
1) 3-Methyl-2-oxobutanoic acid + Acetyl-CoA => alpha-Isopropylmalate. alpha-Isopropylmalate + CoA <=> Acetyl-CoA + 3-Methyl-2-oxobutanoic acid + H2O (R01213, EC 2.3.3.13). Catalysed by 2-isopropylmalate synthase: leuA (FM038_001715).
2) alpha-Isopropylmalate => (2R,3S)-3-Isopropylmalate. alpha-Isopropylmalate <=> 2-Isopropylmaleate + H2O (R03968, EC 4.2.1.33). Catalysed by 3-isopropylmalate/(R)-2-methylmalate dehydratase large subunit: leuC (FM038_001725); 3-isopropylmalate/(R)-2-methylmalate dehydratase small subunit: leuD (FM038_001730). Then: (2R,3S)-3-Isopropylmalate <=> 2-Isopropylmaleate + H2O (R04001, EC 4.2.1.33). Catalysed by 3-isopropylmalate/(R)-2-methylmalate dehydratase large subunit: leuC; 3-isopropylmalate/(R)-2-methylmalate dehydratase small subunit: leuD.
3) (2R,3S)-3-Isopropylmalate => 4-Methyl-2-oxopentanoate. (2R,3S)-3-Isopropylmalate + NAD+ <=> (2S)-2-Isopropyl-3-oxosuccinate + NADH + H+ (R04426, EC 1.1.1.85). Catalysed by 3-isopropylmalate dehydrogenase: leuB (FM038_001720). Then: 4-Methyl-2-oxopentanoate + CO2 <=> (2S)-2-Isopropyl-3-oxosuccinate (R01652). Non-enzymatic.

## Pyruvate oxidation, pyruvate => acetyl-CoA (module M00307, complete in this genome)
1) Pyruvate + Thiamin diphosphate => 2-(alpha-Hydroxyethyl)thiamine diphosphate. Pyruvate + Thiamin diphosphate <=> 2-(alpha-Hydroxyethyl)thiamine diphosphate + CO2 (R00014, EC 1.2.4.1, 2.2.1.6). Catalysed by pyruvate dehydrogenase E1 component: aceE (FM038_001955); acetolactate synthase I/II/III large subunit: ilvG, FM038_009905, FM038_019225; acetolactate synthase I/III small subunit: ilvN; acetolactate synthase II small subunit: ilvM.
2) 2-(alpha-Hydroxyethyl)thiamine diphosphate + Enzyme N6-(lipoyl)lysine <=> [Dihydrolipoyllysine-residue acetyltransferase] S-acetyldihydrolipoyllysine + Thiamin diphosphate (R03270, EC 1.2.4.1). Catalysed by pyruvate dehydrogenase E1 component: aceE.
3) [Dihydrolipoyllysine-residue acetyltransferase] S-acetyldihydrolipoyllysine => Acetyl-CoA + Enzyme N6-(dihydrolipoyl)lysine. Acetyl-CoA + Enzyme N6-(dihydrolipoyl)lysine <=> CoA + [Dihydrolipoyllysine-residue acetyltransferase] S-acetyldihydrolipoyllysine (R02569, EC 2.3.1.12). Catalysed by pyruvate dehydrogenase E2 component (dihydrolipoyllysine-residue acetyltransferase): aceF (FM038_001960).
Alternative to steps 1-3: Pyruvate => Acetyl-CoA. Pyruvate + CoA + NAD+ <=> Acetyl-CoA + CO2 + NADH + H+ (R00209, EC 1.2.1.104). Catalysed by pyruvate dehydrogenase E1 component: aceE; dihydrolipoyl dehydrogenase: lpdA (FM038_001965); pyruvate dehydrogenase E2 component (dihydrolipoyllysine-residue acetyltransferase): aceF. Alternatively: 2 Reduced ferredoxin + Acetyl-CoA + CO2 + 2 H+ <=> 2 Oxidized ferredoxin + Pyruvate + CoA (R01196, EC 1.2.7.1). Catalysed by pyruvate-ferredoxin/flavodoxin oxidoreductase: nifJ (FM038_011335). Alternatively: Pyruvate + CoA + Oxidized flavodoxin <=> Acetyl-CoA + CO2 + Reduced flavodoxin (R10866, EC 1.2.8.1). Catalysed by pyruvate-ferredoxin/flavodoxin oxidoreductase: nifJ.
4) Enzyme N6-(dihydrolipoyl)lysine => Enzyme N6-(lipoyl)lysine. Enzyme N6-(dihydrolipoyl)lysine + NAD+ <=> Enzyme N6-(lipoyl)lysine + NADH + H+ (R07618, EC 1.8.1.4). Catalysed by dihydrolipoyl dehydrogenase: lpdA.

## Isoleucine biosynthesis, pyruvate => 2-oxobutanoate (module M00535, partly present)
1) Pyruvate => (R)-2-Methylmalate. Reaction R07399. No gene is listed for this step.
2) (R)-2-Methylmalate => 2-Methylmaleate. (R)-2-Methylmalate <=> 2-Methylmaleate + H2O (R03896, EC 4.2.1.35). Catalysed by 3-isopropylmalate/(R)-2-methylmalate dehydratase large subunit: leuC; 3-isopropylmalate/(R)-2-methylmalate dehydratase small subunit: leuD.
3) 2-Methylmaleate => D-erythro-3-Methylmalate. 2-Methylmaleate + H2O <=> D-erythro-3-Methylmalate (R03898, EC 4.2.1.35). Catalysed by 3-isopropylmalate/(R)-2-methylmalate dehydratase large subunit: leuC; 3-isopropylmalate/(R)-2-methylmalate dehydratase small subunit: leuD.
4) D-erythro-3-Methylmalate => 2-Oxobutanoate. 2-Oxobutanoate + CO2 + NADH + H+ <=> D-erythro-3-Methylmalate + NAD+ (R00994, EC 1.1.1.85). Catalysed by 3-isopropylmalate dehydrogenase: leuB.

## Further reactions
L-Aspartate => 4-Phospho-L-aspartate. ATP + L-Aspartate <=> ADP + 4-Phospho-L-aspartate (R00480, EC 2.7.2.4). Catalysed by aspartate kinase: lysC (FM038_004050).
4-Phospho-L-aspartate => L-Aspartate 4-semialdehyde. L-Aspartate 4-semialdehyde + Orthophosphate + NADP+ <=> 4-Phospho-L-aspartate + NADPH + H+ (R02291, EC 1.2.1.11). Catalysed by aspartate-semialdehyde dehydrogenase: FM038_008365.
2-Oxoglutarate <=> L-Glutamate. L-Alanine + 2-Oxoglutarate <=> Pyruvate + L-Glutamate (R00258, EC 2.6.1.2). Catalysed by alanine-synthesizing transaminase: FM038_012740.
Links 2-Oxoglutarate + L-Phenylalanine and L-Glutamate + Phenylpyruvate. L-Phenylalanine + 2-Oxoglutarate <=> Phenylpyruvate + L-Glutamate (R00694, EC 2.6.1.1). Catalysed by aspartate aminotransferase: FM038_012520.
Links 2-Oxoglutarate + L-Tyrosine and L-Glutamate + 3-(4-Hydroxyphenyl)pyruvate. L-Tyrosine + 2-Oxoglutarate <=> 3-(4-Hydroxyphenyl)pyruvate + L-Glutamate (R00734, EC 2.6.1.1). Catalysed by aspartate aminotransferase: FM038_012520.
2-Oxoglutarate => Succinyl-CoA. 2-Oxoglutarate + CoA + NAD+ <=> Succinyl-CoA + CO2 + NADH + H+ (R08549, EC 1.2.1.105). Catalysed by 2-oxoglutarate dehydrogenase E1 component: sucA (FM038_009185); dihydrolipoyl dehydrogenase: lpdA; 2-oxoglutarate dehydrogenase E2 component (dihydrolipoamide succinyltransferase): odhB (FM038_009190).
2-Oxoadipate => Glutaryl-CoA. 2-Oxoadipate + CoA + NAD+ <=> Glutaryl-CoA + CO2 + NADH + H+ (R01933, EC 1.2.1.-). Catalysed by dihydrolipoyl dehydrogenase: lpdA; 2-oxoglutarate dehydrogenase E2 component (dihydrolipoamide succinyltransferase): odhB.
3-Methyl-2-oxobutanoic acid => 2-Methylpropanoyl-CoA. 3-Methyl-2-oxobutanoic acid + CoA + NAD+ <=> 2-Methylpropanoyl-CoA + CO2 + NADH + H+ (R01210, EC 1.2.1.25). Catalysed by 2-oxoisovalerate dehydrogenase E1 component subunit alpha: FM038_012685; 2-oxoisovalerate dehydrogenase E1 component subunit beta: FM038_012680; dihydrolipoyl dehydrogenase: lpdA; 2-oxoisovalerate dehydrogenase E2 component (dihydrolipoyl transacylase): FM038_012675; 2-oxoisovalerate dehydrogenase E1 component: FM038_004945.
2-Oxobutanoate <=> (S)-2-Aminobutanoate. (S)-2-Aminobutanoate + 2-Oxoglutarate <=> 2-Oxobutanoate + L-Glutamate (R10991, EC 2.6.1.42). Catalysed by branched-chain amino acid aminotransferase: FM038_002315, FM038_022905.
(S)-3-Methyl-2-oxopentanoic acid => (S)-2-Methylbutanoyl-CoA. (S)-3-Methyl-2-oxopentanoic acid + CoA + NAD+ <=> (S)-2-Methylbutanoyl-CoA + CO2 + NADH + H+ (R03171, EC 1.2.1.25). Catalysed by 2-oxoisovalerate dehydrogenase E1 component subunit alpha: FM038_012685; 2-oxoisovalerate dehydrogenase E1 component subunit beta: FM038_012680; dihydrolipoyl dehydrogenase: lpdA; 2-oxoisovalerate dehydrogenase E2 component (dihydrolipoyl transacylase): FM038_012675; 2-oxoisovalerate dehydrogenase E1 component: FM038_004945.
Oxaloacetate <=> L-Aspartate. L-Aspartate + 2-Oxoglutarate <=> Oxaloacetate + L-Glutamate (R00355, EC 2.6.1.1). Catalysed by aspartate aminotransferase: FM038_012520.
alpha-Isopropylmalate => (2R,3S)-3-Isopropylmalate. (2R,3S)-3-Isopropylmalate <=> alpha-Isopropylmalate (R10170, EC 4.2.1.33). Catalysed by 3-isopropylmalate/(R)-2-methylmalate dehydratase large subunit: leuC; 3-isopropylmalate/(R)-2-methylmalate dehydratase small subunit: leuD.
(2R,3S)-3-Isopropylmalate => 4-Methyl-2-oxopentanoate. (2R,3S)-3-Isopropylmalate + NAD+ <=> 4-Methyl-2-oxopentanoate + CO2 + NADH + H+ (R10052, EC 1.1.1.85). Catalysed by 3-isopropylmalate dehydrogenase: leuB.
4-Methyl-2-oxopentanoate <=> L-Leucine. L-Leucine + 2-Oxoglutarate <=> 4-Methyl-2-oxopentanoate + L-Glutamate (R01090, EC 2.6.1.42). Catalysed by branched-chain amino acid aminotransferase: FM038_002315, FM038_022905.
4-Methyl-2-oxopentanoate => 3-Methylbutanoyl-CoA. 4-Methyl-2-oxopentanoate + CoA + NAD+ <=> 3-Methylbutanoyl-CoA + CO2 + NADH + H+ (R01651, EC 1.2.1.25). Catalysed by 2-oxoisovalerate dehydrogenase E1 component subunit alpha: FM038_012685; 2-oxoisovalerate dehydrogenase E1 component subunit beta: FM038_012680; dihydrolipoyl dehydrogenase: lpdA; 2-oxoisovalerate dehydrogenase E2 component (dihydrolipoyl transacylase): FM038_012675; 2-oxoisovalerate dehydrogenase E1 component: FM038_004945.
L-Alanine <=> Pyruvate. L-Alanine + Glyoxylate <=> Pyruvate + Glycine (R00369, EC 2.6.1.44). Catalysed by alanine-glyoxylate transaminase / serine-glyoxylate transaminase / serine-pyruvate transaminase: FM038_002330, FM038_011540.
2-(2'-Methylthio)ethylmalic acid <=> 3-(2'-Methylthio)ethylmalic acid (R08620, EC 4.2.1.170). Catalysed by 3-isopropylmalate/(R)-2-methylmalate dehydratase large subunit: leuC.
Links 2-Oxo-5-methylthiopentanoic acid and Homomethionine. 2-Oxo-5-methylthiopentanoic acid + L-Amino acid <=> Homomethionine + 2-Oxo acid (R08622, EC 2.6.1.-). Catalysed by branched-chain amino acid aminotransferase: FM038_002315, FM038_022905.
2-(3'-Methylthio)propylmalic acid <=> 3-(3'-Methylthio)propylmalic acid (R08624, EC 4.2.1.170). Catalysed by 3-isopropylmalate/(R)-2-methylmalate dehydratase large subunit: leuC.
Links 2-Oxo-6-methylthiohexanoic acid and Dihomomethionine. 2-Oxo-6-methylthiohexanoic acid + L-Amino acid <=> Dihomomethionine + 2-Oxo acid (R08626, EC 2.6.1.-). Catalysed by branched-chain amino acid aminotransferase: FM038_002315, FM038_022905.
2-(4'-Methylthio)butylmalic acid <=> 3-(4'-Methylthio)butylmalic acid (R08628, EC 4.2.1.170). Catalysed by 3-isopropylmalate/(R)-2-methylmalate dehydratase large subunit: leuC.
2-(5'-Methylthio)pentylmalic acid <=> 3-(5'-Methylthio)pentylmalic acid (R08634, EC 4.2.1.170). Catalysed by 3-isopropylmalate/(R)-2-methylmalate dehydratase large subunit: leuC.
2-(6'-Methylthio)hexylmalic acid <=> 3-(6'-Methylthio)hexylmalic acid (R08641, EC 4.2.1.170). Catalysed by 3-isopropylmalate/(R)-2-methylmalate dehydratase large subunit: leuC.
2-(7'-Methylthio)heptylmalic acid <=> 3-(7'-Methylthio)heptylmalic acid (R08645, EC 4.2.1.170). Catalysed by 3-isopropylmalate/(R)-2-methylmalate dehydratase large subunit: leuC.

## Modules complete in this genome
Valine/isoleucine biosynthesis, pyruvate => valine / 2-oxobutanoate => isoleucine (M00019)
Ornithine biosynthesis, glutamate => ornithine (M00028)
Citrate cycle, first carbon oxidation, oxaloacetate => 2-oxoglutarate (M00010)
Citrate cycle, second carbon oxidation, 2-oxoglutarate => oxaloacetate (M00011)
Leucine biosynthesis, 2-oxoisovalerate => 2-oxoisocaproate (M00432)
Pyruvate oxidation, pyruvate => acetyl-CoA (M00307)
